Path2Models BMID000000141224: Pentose and glucuronate interconversions
Organism: Sinorhizobium medicae (strain WSM419)
17 reactions and 39 genes.
The model assigns no subsystems; reactions are grouped by the KEGG pathway of their KEGG reaction, so a group may be only a fragment of its pathway. Arrows are two-way because the pipeline did not curate directions.

- D-xylulose 5-phosphate(2-) ⇌ D-ribulose 5-phosphate(2-) in the intracellular. D-Ribulose-5-phosphate 3-epimerase (EC 5.1.3.1), encoded by Smed_1489 or Smed_3927 or MetaCyc_GJAL_12_MONOMER or MetaCyc_GJAL_1521_MONOMER or MetaCyc_GJAL_3988_MONOMER. KEGG R01529.
- H(+) + 3-dehydro-L-gulonate 6-phosphate + ADP ⇌ ATP + 3-dehydro-L-gulonate in the intracellular. ATP:3-dehydro-L-gulonate 6-phosphotransferase (EC 2.7.1.53), encoded by Smed_3610. KEGG R07127.
- H(+) + D-xylulose 5-phosphate(2-) + ADP ⇌ ATP + D-Xylulose in the intracellular. ATP:D-xylulose 5-phosphotransferase (EC 2.7.1.17), encoded by Smed_2470 or Smed_2471 or Smed_2478 or Smed_2703 or Smed_2791. KEGG R01639.
- H(+) + NADH(2-) + D-Xylulose ⇌ xylitol + NAD(+) in the intracellular. Xylitol:NAD+ 2-oxidoreductase (D-xylulose-forming) (EC 1.1.1.9), encoded by Smed_0849. KEGG R01896.
- H2O + UDP-D-glucose(2-) + 2 NAD(+) ⇌ 3 H(+) + 2 NADH(2-) + UDP-alpha-D-glucuronate(3-) in the intracellular. UDP-glucose:NAD+ 6-oxidoreductase (EC 1.1.1.22), encoded by Smed_0688 or MetaCyc_GJAL_698_MONOMER or MetaCyc_GJAL_4651_MONOMER. KEGG R00286.
- H(+) + NADH(2-) + D-fructuronate ⇌ D-mannonate + NAD(+) in the intracellular. D-Mannonate:NAD+ 5-oxidoreductase (EC 1.1.1.57), encoded by Smed_4245. KEGG R02454.
- H2O + 2-dehydro-3-deoxy-D-gluconate ⇌ D-mannonate in the intracellular. D-mannonate hydro-lyase (EC 4.2.1.8), encoded by Smed_3684 or MetaCyc_GJAL_3745_MONOMER. KEGG R05606.
- H(+) + NADH(2-) + 3-deoxy-D-glycero-hexo-2,5-diulosonate ⇌ 2-dehydro-3-deoxy-D-gluconate + NAD(+) in the intracellular. 2-Dehydro-3-deoxy-D-gluconate:NAD+ 5-oxidoreductase (EC 1.1.1.125, 1.1.1.127), encoded by Smed_4743 or MetaCyc_GJAL_4805_MONOMER. KEGG R01542.
- H2O + 2-dehydro-3-deoxy-D-gluconate ⇌ D-altronate in the intracellular. D-altronate hydro-lyase (2-dehydro-3-deoxy-D-gluconate-forming) (EC 4.2.1.7), encoded by Smed_3225 or MetaCyc_GJAL_3277_MONOMER. KEGG R01540.
- D-xylose ⇌ D-Xylulose in the intracellular. D-xylose aldose-ketose-isomerase (EC 5.3.1.5), encoded by Smed_2789. KEGG R01432.
- H(+) + L-xylulose 5-phosphate(2-) + ADP ⇌ ATP + L-Xylulose in the intracellular. ATP:L-xylulose 5-phosphotransferase (EC 2.7.1.53), encoded by Smed_3610. KEGG R01901.
- H(+) + diphosphate(3-) + UDP-D-glucose(2-) ⇌ H(+) + UTP (3-) + alpha-D-glucose 1-phosphate(2-) in the intracellular. UTP:alpha-D-glucose-1-phosphate uridylyltransferase (EC 2.7.7.9), encoded by Smed_2707 or Smed_4960 or MetaCyc_GJAL_2749_MONOMER. KEGG R00289.
- D-glucopyranuronate ⇌ D-fructuronate in the intracellular. D-glucuronate aldose-ketose-isomerase (EC 5.3.1.12), encoded by Smed_4749. KEGG R01482.
- D-Tagaturonate ⇌ alpha-D-galacturonate in the intracellular. D-Galacturonate aldose-ketose-isomerase (EC 5.3.1.12), encoded by Smed_4749. KEGG R01983.
- 5-dehydro-4-deoxy-D-glucuronate ⇌ 3-deoxy-D-glycero-hexo-2,5-diulosonate in the intracellular. 5-Dehydro-4-deoxy-D-glucuronate ketol-isomerase (EC 5.3.1.17), encoded by Smed_4744 or MetaCyc_GJAL_4806_MONOMER. KEGG R04383.
- H2O + NADP(+) + 2,5-dioxopentanoate ⇌ 2 H(+) + 2-oxoglutarate + NADPH in the intracellular. 2,5-dioxopentanoate:NADP+ 5-oxidoreductase (EC 1.2.1.-, 1.2.1.26, 1.2.1.3), encoded by Smed_2260 or Smed_2414 or Smed_3159 or Smed_4477 or Smed_4632 or Smed_5602 or Smed_5721 or Smed_6251 or MetaCyc_GJAL_3800_MONOMER. KEGG R00264.
- 4-(4-deoxy-alpha-D-gluc-4-enuronosyl)-D-galacturonate + Pectate ⇌ Pectate in the intracellular. (1->4)-alpha-D-galacturonan reducing-end-disaccharide-lyase (EC 4.2.2.2, 4.2.2.9), encoded by Smed_6139. KEGG R02361.